EMBL GEMs Clostridium saccharoperbutylacetonicum N1 4 HMT: Fatty Acid Degradation
Organism: Clostridium saccharoperbutylacetonicum N1 4 HMT
3 reactions and 6 genes.
The model file names no subsystems; reactions are grouped by the subsystem or pathway that their identifiers have in BiGG, VMH, KEGG or MetaCyc, so a group may be only a fragment of its pathway.

reaction | equation | compartment | EC | gene rule | PMID
ACOAD1: Acyl-CoA dehydrogenase (butanoyl-CoA) | Crotonoyl-CoA + H+ + NADH -> Butanoyl-CoA + NAD+ | cytosol | 1.3.99.2 | WP_015390578.1 or WP_015391337.1 | -
ACOAD2: Acyl-CoA dehydrogenase (hexanoyl-CoA) | H+ + Trans-Hex-2-enoyl-CoA + NADH -> Hexanoyl-CoA (n-C6:0CoA) + NAD+ | cytosol | 1.3.1.44 | WP_015390578.1 or WP_015391337.1 | -
FACOAL140: Fatty acid  CoA ligase  tetradecanoate | ATP + CoA + Tetradecanoate (n-C14:0) -> AMP + Diphosphate + Tetradecanoyl-CoA (n-C14:0CoA) | cytosol | - | WP_015390458.1 or WP_015394953.1 or WP_015395092.1 or WP_015395554.1 | -